Pathway: Pyruvate metabolism - Burkholderia pseudomallei BPC006
KEGG pathway bpq00620
Organism: Burkholderia pseudomallei BPC006 (Prokaryotes > Bacteria > Betaproteobacteria > Burkholderia)
The steps and any description are KEGG's general ones. This genome's genes are matched to them by orthology.
Only part of this genome's gene assignments is listed here.
Class: Metabolism > Carbohydrate metabolism

[Phosphate acetyltransferase-acetate kinase pathway, acetyl-CoA => acetate (module M00579, complete in this genome)]
1. Acetyl-CoA <=> Acetyl phosphate. Acetyl-CoA + Orthophosphate <=> CoA + Acetyl phosphate (R00230, EC 2.3.1.8). Catalysed by phosphate acetyltransferase: BPC006_II2618.
2. Acetyl phosphate <=> Acetate. ATP + Acetate <=> ADP + Acetyl phosphate (R00315, EC 2.7.2.1). Catalysed by acetate kinase: BPC006_II2619.

[CAM (Crassulacean acid metabolism), dark (module M00168, complete in this genome)]
1. Phosphoenolpyruvate + CO2 => Oxaloacetate. Orthophosphate + Oxaloacetate <=> H2O + Phosphoenolpyruvate + CO2 (R00345, EC 4.1.1.31). Catalysed by phosphoenolpyruvate carboxylase: BPC006_I1066.
2. Oxaloacetate <=> (S)-Malate. (S)-Malate + NAD+ <=> Oxaloacetate + NADH + H+ (R00342, EC 1.1.1.37). Catalysed by malate dehydrogenase: BPC006_II2309.

[Further reactions]
[Dihydrolipoyllysine-residue acetyltransferase] S-acetyldihydrolipoyllysine <=> Acetyl-CoA + Enzyme N6-(dihydrolipoyl)lysine. Acetyl-CoA + Enzyme N6-(dihydrolipoyl)lysine <=> CoA + [Dihydrolipoyllysine-residue acetyltransferase] S-acetyldihydrolipoyllysine (R02569, EC 2.3.1.12). Catalysed by pyruvate dehydrogenase E2 component (dihydrolipoyllysine-residue acetyltransferase): BPC006_I2709.
Enzyme N6-(dihydrolipoyl)lysine <=> Enzyme N6-(lipoyl)lysine. Enzyme N6-(dihydrolipoyl)lysine + NAD+ <=> Enzyme N6-(lipoyl)lysine + NADH + H+ (R07618, EC 1.8.1.4). Catalysed by dihydrolipoyl dehydrogenase: BPC006_I1824, BPC006_I2708, BPC006_II3011.
Pyruvate <=> Phosphoenolpyruvate. ATP + Pyruvate + H2O <=> AMP + Phosphoenolpyruvate + Orthophosphate (R00199, EC 2.7.9.2). Catalysed by pyruvate, water dikinase: BPC006_I2513.
Phosphoenolpyruvate => Pyruvate. ATP + Pyruvate <=> ADP + Phosphoenolpyruvate (R00200, EC 2.7.1.40). Catalysed by pyruvate kinase: BPC006_I0831, BPC006_II0167.
Acetyl phosphate => Acetate. Acetyl phosphate + H2O <=> Acetate + Orthophosphate (R00317, EC 3.6.1.7). Catalysed by acylphosphatase: BPC006_II2876.
Acetate <=> Acetyl adenylate. ATP + Acetate <=> Diphosphate + Acetyl adenylate (R00316, EC 6.2.1.1). Catalysed by acetyl-CoA synthetase: BPC006_I1586, BPC006_II0504, BPC006_II0874.
Acetyl adenylate <=> Acetyl-CoA. Acetyl adenylate + CoA <=> AMP + Acetyl-CoA (R00236, EC 6.2.1.1). Catalysed by acetyl-CoA synthetase: BPC006_I1586, BPC006_II0504, BPC006_II0874.
Acetyl-CoA => Acetoacetyl-CoA. 2 Acetyl-CoA <=> CoA + Acetoacetyl-CoA (R00238, EC 2.3.1.9). Catalysed by acetyl-CoA C-acetyltransferase: BPC006_I0071, BPC006_I0403, BPC006_I2241, BPC006_I2247, BPC006_I2374.
Acetyl-CoA => (S)-Malate. (S)-Malate + CoA <=> Acetyl-CoA + H2O + Glyoxylate (R00472, EC 2.3.3.9). Catalysed by malate synthase: BPC006_I2575.
Acetyl-CoA => Malonyl-CoA. ATP + Acetyl-CoA + HCO3- <=> ADP + Orthophosphate + Malonyl-CoA (R00742, EC 6.4.1.2). Catalysed by acetyl-CoA carboxylase, biotin carboxylase subunit: BPC006_I3553, BPC006_II0260; acetyl-CoA carboxylase carboxyl transferase subunit alpha: BPC006_I2639; acetyl-CoA carboxylase carboxyl transferase subunit beta: BPC006_II2278; acetyl-CoA carboxylase biotin carboxyl carrier protein: BPC006_I3552, BPC006_II0261.
(R)-Lactate => Pyruvate. (R)-Lactate + 2 Ferricytochrome c <=> Pyruvate + 2 Ferrocytochrome c + 2 H+ (R00197, EC 1.1.2.4). Catalysed by D-lactate dehydrogenase (cytochrome): BPC006_II1772.
Phosphoenolpyruvate => Pyruvate. Nucleoside triphosphate + Pyruvate <=> NDP + Phosphoenolpyruvate (R02320, EC 2.7.1.40). Catalysed by pyruvate kinase: BPC006_I0831, BPC006_II0167.
Oxaloacetate <=> Phosphoenolpyruvate. GTP + Oxaloacetate <=> GDP + Phosphoenolpyruvate + CO2 (R00431, EC 4.1.1.32). Catalysed by phosphoenolpyruvate carboxykinase (GTP): BPC006_I1521.
Oxaloacetate <=> Phosphoenolpyruvate. ITP + Oxaloacetate <=> IDP + Phosphoenolpyruvate + CO2 (R00726, EC 4.1.1.32). Catalysed by phosphoenolpyruvate carboxykinase (GTP): BPC006_I1521.
Ethanol <=> Acetaldehyde. Ethanol + NADP+ <=> Acetaldehyde + NADPH + H+ (R00746, EC 1.1.1.2). Catalysed by alcohol dehydrogenase (NADP+): BPC006_I0173.
Acetaldehyde <=> Acetate. Acetaldehyde + NAD+ + H2O <=> Acetate + NADH + H+ (R00710, EC 1.2.1.3). Catalysed by aldehyde dehydrogenase (NAD+): BPC006_I1073, BPC006_I2229.
Ethanol <=> Acetaldehyde. Ethanol + NAD+ <=> Acetaldehyde + NADH + H+ (R00754, EC 1.1.1.1). Catalysed by S-(hydroxymethyl)glutathione dehydrogenase / alcohol dehydrogenase: BPC006_I0856; alcohol dehydrogenase, propanol-preferring: BPC006_II2567, BPC006_II2604; alcohol dehydrogenase: BPC006_I2143.
(R)-S-Lactoylglutathione => (R)-Lactate. (R)-S-Lactoylglutathione + H2O <=> Glutathione + (R)-Lactate (R01736, EC 3.1.2.6). Catalysed by hydroxyacylglutathione hydrolase: BPC006_I1544.
(R)-Lactaldehyde <=> Methylglyoxal. (R)-Lactaldehyde + NAD+ <=> Methylglyoxal + NADH + H+ (R02527, EC 1.1.1.79). Catalysed by glyoxylate/hydroxypyruvate reductase: BPC006_I0352.

[Other genes on the map]
BPC006_I2910: D-isomer specific 2-hydroxyacid dehydrogenase family protein [K00090; EC 1.1.1.79, 1.1.1.81, 1.1.1.215]

[Modules complete in this genome]
Phosphate acetyltransferase-acetate kinase pathway, acetyl-CoA => acetate (M00579)
CAM (Crassulacean acid metabolism), dark (M00168)
